1307428.4 (emmamglass/PATHGENN): Butanoate metabolism
Organism: Fusobacterium nucleatum subsp. nucleatum ChDC F316
7 reactions and 10 genes.
The model file names no subsystems; reactions are grouped by the subsystem or pathway that their identifiers have in BiGG, VMH, KEGG or MetaCyc, so a group may be only a fragment of its pathway.
Gene identifiers with a prefix, such as salq:SYNTR_1647, appear to be sequence matches in KEGG and can belong to other species.

- Butanal + NADH + H+ <-> n-Butanol + NAD in the cytosol. rxn02527 (EC 1.1.1.-), encoded by salq:SYNTR_1647.
- NADPH + H+ + Butanal <-> NADP + n-Butanol in the cytosol. ENZRXN-201-RXN (EC 1.1.1.-), encoded by salq:SYNTR_1647.
- NAD + CoA + Butanal <-> NADH + H+ + Butyryl-CoA in the cytosol. butanal dehydrogenase (EC 1.2.1.10, 1.2.1.57, 1.2.1.87), encoded by cno:NT01CX_0488.
- Butyryl-CoA + Acetate <-> Butyrate + Acetyl-CoA in the cytosol. Butanoyl-CoA:acetate CoA-transferase (EC 2.8.3.8), encoded by arf:AR1Y2_0564 or fmo:C4N19_04930 or fnu:FN1856 or fnu:FN1857.
- 4-Hydroxybutanoate + Acetyl-CoA <-> 4-Hydroxybutyryl-CoA + Acetate in the cytosol. RXN-8889 (EC 2.8.3.-), encoded by fnu:FN0621.
- (S)-2-Hydroxyglutarate + Acetyl-CoA <-> 2-Hydroxyglutaryl-CoA + Acetate in the cytosol. (E)-Glutaconate CoA-transferase (EC 2.8.3.12), encoded by fnu:FN0203 or fnu:FN0202.
- Phosphate + Butyryl-CoA <-> Butanoylphosphate + CoA in the cytosol. Butanoyl-Coa:Phosphate Butanoyltransferase (EC 2.3.1.19), encoded by ddf:DEFDS_1240.

Genes: fnu:FN0621, arf:AR1Y2_0564, fmo:C4N19_04930, fnu:FN1856, fnu:FN1857, ddf:DEFDS_1240, fnu:FN0203, fnu:FN0202, salq:SYNTR_1647, cno:NT01CX_0488